Cardiolipin Biosynthesis CL(20:4(5Z,8Z,11Z,14Z)/20:5(5Z,8Z,11Z,14Z,17Z)/22:5(7Z,10Z,13Z,16Z,19Z)/16:1(9Z)) (SMP0252050)

Organism: Homo sapiens
Category: Metabolite Pathway / Metabolic

Description
Cardiolipin (CL) is an important component of the inner mitochondrial membrane where it constitutes about 20% of the total lipid composition. It is essential for the optimal function of numerous enzymes that are involved in mitochondrial energy metabolism (Wikipedia). Cardiolipin biosynthesis occurs mainly in the mitochondria, but there also exists an alternative synthesis route for CDP-diacylglycerol that takes place in the endoplasmic reticulum. This second route may supplement this pathway. All membrane-localized enzymes are coloured dark green in the image. First, dihydroxyacetone phosphate (or glycerone phosphate) from glycolysis is used by the cytosolic enzyme glycerol-3-phosphate dehydrogenase [NAD(+)] to synthesize sn-glycerol 3-phosphate. Second, the mitochondrial outer membrane enzyme glycerol-3-phosphate acyltransferase esterifies an acyl-group to the sn-1 position of sn-glycerol 3-phosphate to form 1-acyl-sn-glycerol 3-phosphate (lysophosphatidic acid or LPA). Third, the enzyme 1-acyl-sn-glycerol-3-phosphate acyltransferase converts LPA into phosphatidic acid (PA or 1,2-diacyl-sn-glycerol 3-phosphate) by esterifying an acyl-group to the sn-2 position of the glycerol backbone. PA is then transferred to the inner mitochondrial membrane to continue cardiolipin synthesis. Fourth, magnesium-dependent phosphatidate cytidylyltransferase catalyzes the conversion of PA into CDP-diacylglycerol. Fifth, CDP-diacylglycerol--glycerol-3-phosphate 3-phosphatidyltransferase synthesizes phosphatidylglycerophosphate (PGP). Sixth, phosphatidylglycerophosphatase and protein-tyrosine phosphatase dephosphorylates PGP to form phosphatidylglycerol (PG). Last, cardiolipin synthase catalyzes the synthesis of cardiolipin by transferring a phosphatidyl group from a second CDP-diacylglycerol to PG. It requires a divalent metal cation cofactor.

Reactions among these elements
1. Dihydroxyacetone phosphate + NADH => Glycerol 3-phosphate + NAD; enzyme: Glycerol-3-phosphate dehydrogenase [NAD(+)], cytoplasmic (GPD1)
2. CDP-DG(20:4(5Z,8Z,11Z,14Z)/20:5(5Z,8Z,11Z,14Z,17Z)) + Glycerol 3-phosphate => PGP(20:4(5Z,8Z,11Z,14Z)/20:5(5Z,8Z,11Z,14Z,17Z)) + Cytidine monophosphate; enzyme: CDP-diacylglycerol--glycerol-3-phosphate 3-phosphatidyltransferase, mitochondrial
3. Arachidonyl-CoA + Glycerol 3-phosphate => Coenzyme A + LysoPA(20:4(5Z,8Z,11Z,14Z)/0:0); enzyme: Glycerol-3-phosphate acyltransferase (GPAM)
4. LysoPA(20:4(5Z,8Z,11Z,14Z)/0:0) + Eicosapentaenoyl-CoA => Coenzyme A + PA(20:4(5Z,8Z,11Z,14Z)/20:5(5Z,8Z,11Z,14Z,17Z)); enzyme: 1-Acyl-sn-glycerol-3-phosphate acyltransferase epsilon

Proteins
Glycerol-3-phosphate dehydrogenase [NAD(+)], cytoplasmic (GPD1, P21695); 1-Acyl-sn-glycerol-3-phosphate acyltransferase epsilon (AGPAT5, Q9NUQ2); Phosphatidate cytidylyltransferase 2 (CDS2, O95674); CDP-diacylglycerol--glycerol-3-phosphate 3-phosphatidyltransferase, mitochondrial (PGS1, Q32NB8); Phosphatidylglycerophosphatase and protein-tyrosine phosphatase 1 (PTPMT1, Q8WUK0); Cardiolipin synthase (CRLS1, Q9UJA2); Glycerol-3-phosphate acyltransferase

Genes in the diagram
GPAM

Metabolites
Arachidonyl-CoA; CDP-DG(20:4(5Z,8Z,11Z,14Z)/20:5(5Z,8Z,11Z,14Z,17Z)); CDP-DG(22:5(7Z,10Z,13Z,16Z,19Z)/16:1(9Z)); Coenzyme A; Cytidine monophosphate; Cytidine triphosphate; Dihydroxyacetone phosphate; Eicosapentaenoyl-CoA; Glycerol 3-phosphate; Hydrogen Ion; LysoPA(20:4(5Z,8Z,11Z,14Z)/0:0); NAD; NADH; PA(20:4(5Z,8Z,11Z,14Z)/20:5(5Z,8Z,11Z,14Z,17Z)); PG(16:0/16:0); PGP(20:4(5Z,8Z,11Z,14Z)/20:5(5Z,8Z,11Z,14Z,17Z)); Phosphate; Pyrophosphate; Water

References
PMID 16678169, PMID 21173190, PMID 22409430, PMID 18238778, PMID 16460752, PMID 24549054, PMID 7772607, PMID 14702039, PMID 17974005